One subsystem of AGORA 1.03 Laribacter hongkongensis HLHK9, a genome-scale metabolic model of Laribacter hongkongensis HLHK9: 12 reactions and 11 genes.

1. adenylsuccinate lyase, EC 4.3.2.2
   N6-(1,2-Dicarboxyethyl)-AMP <-> AMP + Fumarate  (cytosol)
   Genes: 557598.5.peg.2325

2. adenylosuccinate lyase, EC 4.3.2.2
   (S)-2-[5-Amino-1-(5-phospho-D-ribosyl)imidazole-4-carboxamido]succinate <-> 5-Amino-1-(5-Phospho-D-ribosyl)imidazole-4-carboxamide + Fumarate  (cytosol)
   Genes: 557598.5.peg.2325

3. Phosphoribosylaminoimidazolecarboxamide Formyltransferase, EC 2.1.2.3
   10-Formyltetrahydrofolate + 5-Amino-1-(5-Phospho-D-ribosyl)imidazole-4-carboxamide <-> 5-Formamido-1-(5-phospho-D-ribosyl)imidazole-4-carboxamide + 5,6,7,8-Tetrahydrofolate  (cytosol)
   Genes: 557598.5.peg.3006

4. IMP Cyclohydrolase, EC 2.1.2.3, 3.5.4.10
   H2O + IMP <-> 5-Formamido-1-(5-phospho-D-ribosyl)imidazole-4-carboxamide  (cytosol)
   Genes: 557598.5.peg.3006

5. Glutamine Phosphoribosyldiphosphate Amidotransferase, EC 2.4.2.14
   L-glutamine + H2O + 5-Phospho-alpha-D-ribose 1-diphosphate -> L-glutamate(1-) + Diphosphate + 5-Phospho-beta-D-ribosylamine  (cytosol)
   Genes: 557598.5.peg.1978

6. phosphoribosylglycinamide synthetase
   ATP + Glycine + 5-Phospho-beta-D-ribosylamine -> ADP + N1-(5-Phospho-D-ribosyl)glycinamide + H+ + phosphate  (cytosol)
   Genes: 557598.5.peg.3008

7. phosphoribosylglycinamide formyltransferase, irreversible
   10-Formyltetrahydrofolate + N1-(5-Phospho-D-ribosyl)glycinamide -> N2-Formyl-N1-(5-phospho-D-ribosyl)glycinamide + H+ + 5,6,7,8-Tetrahydrofolate  (cytosol)
   Genes: 557598.5.peg.490 or 557598.5.peg.603

8. Phosphoribosylformylglycinamidine Synthase, EC 6.3.5.3
   ATP + N2-Formyl-N1-(5-phospho-D-ribosyl)glycinamide + L-glutamine + H2O -> ADP + 2-(Formamido)-N1-(5-phospho-D-ribosyl)acetamidine + L-glutamate(1-) + H+ + phosphate  (cytosol)
   Genes: 557598.5.peg.1178

9. phosphoribosylaminoimidazole synthase, EC 6.3.3.1
   ATP + 2-(Formamido)-N1-(5-phospho-D-ribosyl)acetamidine -> ADP + 5-amino-1-(5-phospho-D-ribosyl)imidazole + 2 H+ + phosphate  (cytosol)
   Genes: 557598.5.peg.491

10. Phosphoribosylaminoimidazole carboxylase
   5-amino-1-(5-phospho-D-ribosyl)imidazole + ATP + Bicarbonate -> 5-amino-1-(5-phospho-D-ribosyl)imidazole-4-carboxylate + ADP + H+ + phosphate  (cytosol)
   Genes: 557598.5.peg.2882 and 557598.5.peg.2883

11. phosphoribosylaminoimidazolesuccinocarboxamide synthase, EC 6.3.2.6
   5-amino-1-(5-phospho-D-ribosyl)imidazole-4-carboxylate + L-aspartate(1-) + ATP -> (S)-2-[5-Amino-1-(5-phospho-D-ribosyl)imidazole-4-carboxamido]succinate + ADP + H+ + phosphate  (cytosol)
   Genes: 557598.5.peg.2880

12. GAR transformylase-T, EC 2.1.2, 2.1.2.-
   ATP + Formate + N1-(5-Phospho-D-ribosyl)glycinamide -> ADP + N2-Formyl-N1-(5-phospho-D-ribosyl)glycinamide + H+ + phosphate  (cytosol)
   Genes: 557598.5.peg.603

Subsystem: Purine synthesis